One subsystem of SRR9222392.asm1 (Gibbons-Lab/2021_microbiome_course_data), a genome-scale metabolic model of an organism or community that the file does not name: 4 reactions and 2 genes.
The model file names no subsystems; reactions are grouped by the subsystem or pathway that their identifiers have in BiGG, VMH, KEGG or MetaCyc, so a group may be only a fragment of its pathway.

1. Selenate adenylyltransferase, EC 2.7.7.4
   ATP + H+ + Selenate → Adenylylselenate + Diphosphate  (cytosol)

2. Adenylyl-selenate kinase, EC 2.7.1.25
   Adenylylselenate + ATP → 3'-Phosphoadenylylselenate + ADP + H+  (cytosol)

3. O3-Acetyl-L-serine acetate-lyase (adding hydrogen sulfide), cytosol, EC 2.5.1.47
   O-Acetyl-L-serine + Selenide → Acetate + Selenocysteine  (cytosol)
   Genes: k79_878_43

4. Selenocysteine lyase (nadph)
   NADPH + Selenocysteine → L-Alanine + NADP+ + Selenide  (cytosol)
   Genes: k79_339_30

Subsystem: Selenoamino acid metabolism